One subsystem of agita_genomic (mishakula-group/Dechloromonas_agitata_GSM), a genome-scale metabolic model of an organism or community that the file does not name: 66 reactions and 19 genes.

- 2-Oxoglutarate-c0 + L-Leucine-c0 ⇌ L-Glutamate-c0 + 4MOP-c0 in the cytosol. L-Leucine:2-oxoglutarate aminotransferase (EC 2.6.1.42), encoded by NZ_KI912532_1_1054905_1054018 or NZ_KI912532_1_3609769_3610662.
- NAD-c0 + CoA-c0 + 4MOP-c0 → CO2-c0 + NADH-c0 + Isovaleryl-CoA-c0 in the cytosol. 4-methyl-2-oxopentanoate:NAD+ oxidoreductase (CoA-mehtylpropanoylating) (EC 1.2.1.25), encoded by NZ_KI912532_1_1383552_1382680.
- H+-c0 + NADH-c0 + But-2-enoyl-[acyl-carrier protein]-c0 → NAD-c0 + Butyryl-ACP in the cytosol. Butyryl-[acyl-carrier protein]:malonyl-CoA C-acyltransferase(decarboxylating, oxoacyl- and enoyl-reducing) (EC 1.3.1.9), encoded by NZ_KI912532_1_1936474_1935722 or NZ_KI912532_1_2278586_2280244 or NZ_KI912532_1_2784610_2785392 or NZ_KI912532_1_3248902_3250452 or NZ_KI912532_1_615450_613840.
- H+-c0 + Butyryl-ACP + Malonyl-acyl-carrierprotein--c0 → CO2-c0 + 3-Oxohexanoyl-[acp]-c0 + ACP-c0 in the cytosol. butyryl-[acyl-carrier protein]:malonyl-[acyl-carrier-protein] C-acyltransferase (decarboxylating) (EC 2.3.1.179, 2.3.1.41), encoded by NZ_KI912532_1_2278586_2280244 or NZ_KI912532_1_2698540_2699496 or NZ_KI912532_1_2701574_2702806 or NZ_KI912532_1_3248902_3250452 or NZ_KI912532_1_615450_613840 or NZ_KI912532_1_937636_936392.
- NADP-c0 + D-3-Hydroxyhexanoyl-[acp]-c0 ⇌ H+-c0 + NADPH-c0 + 3-Oxohexanoyl-[acp]-c0 in the cytosol. (3R)-3-Hydroxyhexanoyl-[acyl-carrier-protein]:NADP+ oxidoreductase (EC 1.1.1.100), encoded by NZ_KI912532_1_1567951_1567211 or NZ_KI912532_1_2278586_2280244 or NZ_KI912532_1_2700445_2701182 or NZ_KI912532_1_3248902_3250452 or NZ_KI912532_1_615450_613840.
- H+-c0 + NADH-c0 + (2E)-Tetradecenoyl-[acp]-c0 → NAD-c0 + Myristoyl-ACP in the cytosol. Tetradecanoyl-[acyl-carrier protein]:malonyl-CoA C-acyltransferase(decarboxylating, oxoacyl- and enoyl-reducing) (EC 1.3.1.9), encoded by NZ_KI912532_1_1936474_1935722 or NZ_KI912532_1_2278586_2280244 or NZ_KI912532_1_2784610_2785392 or NZ_KI912532_1_3248902_3250452 or NZ_KI912532_1_615450_613840.
- H+-c0 + Myristoyl-ACP + Malonyl-acyl-carrierprotein--c0 → CO2-c0 + 3-oxohexadecanoyl-acp-c0 + ACP-c0 in the cytosol. Tetradecanoyl-[acyl-carrier protein]:malonyl-[acyl-carrier-protein] C-acyltransferase (decarboxylating) (EC 2.3.1.179, 2.3.1.41), encoded by NZ_KI912532_1_2278586_2280244 or NZ_KI912532_1_2698540_2699496 or NZ_KI912532_1_2701574_2702806 or NZ_KI912532_1_3248902_3250452 or NZ_KI912532_1_615450_613840 or NZ_KI912532_1_937636_936392.
- NADP-c0 + R-3-hydroxypalmitoyl-acyl-carrierprotein--c0 ⇌ H+-c0 + NADPH-c0 + 3-oxohexadecanoyl-acp-c0 in the cytosol. (3R)-3-Hydroxypalmitoyl-[acyl-carrier-protein]:NADP+ oxidoreductase (EC 1.1.1.100), encoded by NZ_KI912532_1_1567951_1567211 or NZ_KI912532_1_2278586_2280244 or NZ_KI912532_1_2700445_2701182 or NZ_KI912532_1_3248902_3250452 or NZ_KI912532_1_615450_613840.
- H+-c0 + NADH-c0 + (2E)-Dodecenoyl-[acp]-c0 → NAD-c0 + Dodecanoyl-ACP in the cytosol. Dodecanoyl-[acyl-carrier protein]:malonyl-CoA C-acyltransferase(decarboxylating, oxoacyl- and enoyl-reducing) (EC 1.3.1.9), encoded by NZ_KI912532_1_1936474_1935722 or NZ_KI912532_1_2278586_2280244 or NZ_KI912532_1_2784610_2785392 or NZ_KI912532_1_3248902_3250452 or NZ_KI912532_1_615450_613840.
- H+-c0 + Dodecanoyl-ACP + Malonyl-acyl-carrierprotein--c0 → CO2-c0 + 3-oxotetradecanoyl-acp-c0 + ACP-c0 in the cytosol. dodecanoyl-[acyl-carrier-protein]:malonyl-[acyl-carrier-protein] C-acyltransferase (decarboxylating) (EC 2.3.1.179, 2.3.1.41), encoded by NZ_KI912532_1_2278586_2280244 or NZ_KI912532_1_2698540_2699496 or NZ_KI912532_1_2701574_2702806 or NZ_KI912532_1_3248902_3250452 or NZ_KI912532_1_615450_613840 or NZ_KI912532_1_937636_936392.
- NADP-c0 + (R)-3-Hydroxytetradecanoyl-[acyl-carrier-protein]-c0 ⇌ H+-c0 + NADPH-c0 + 3-oxotetradecanoyl-acp-c0 in the cytosol. (3R)-3-Hydroxytetradecanoyl-[acyl-carrier-protein]:NADP+ oxidoreductase (EC 1.1.1.100), encoded by NZ_KI912532_1_1567951_1567211 or NZ_KI912532_1_2278586_2280244 or NZ_KI912532_1_2700445_2701182 or NZ_KI912532_1_3248902_3250452 or NZ_KI912532_1_615450_613840.
- H+-c0 + NADH-c0 + (2E)-Octenoyl-[acp]-c0 → NAD-c0 + Octanoyl-ACP in the cytosol. Octanoyl-[acyl-carrier protein]:malonyl-CoA C-acyltransferase(decarboxylating, oxoacyl- and enoyl-reducing) (EC 1.3.1.9), encoded by NZ_KI912532_1_1936474_1935722 or NZ_KI912532_1_2278586_2280244 or NZ_KI912532_1_2784610_2785392 or NZ_KI912532_1_3248902_3250452 or NZ_KI912532_1_615450_613840.
- H+-c0 + Octanoyl-ACP + Malonyl-acyl-carrierprotein--c0 → CO2-c0 + 3-oxodecanoyl-acp-c0 + ACP-c0 in the cytosol. Octanoyl-[acyl-carrier protein]:malonyl-[acyl-carrier-protein] C-acyltransferase (decarboxylating) (EC 2.3.1.179, 2.3.1.41), encoded by NZ_KI912532_1_2278586_2280244 or NZ_KI912532_1_2698540_2699496 or NZ_KI912532_1_2701574_2702806 or NZ_KI912532_1_3248902_3250452 or NZ_KI912532_1_615450_613840 or NZ_KI912532_1_937636_936392.
- H+-c0 + NADPH-c0 + 3-oxodecanoyl-acp-c0 → NADP-c0 + (R)-3-Hydroxydecanoyl-[acyl-carrier protein]-c0 in the cytosol. (3R)-3-Hydroxydecanoyl-[acyl-carrier-protein]:NADP+ oxidoreductase (EC 1.1.1.100), encoded by NZ_KI912532_1_1567951_1567211 or NZ_KI912532_1_2278586_2280244 or NZ_KI912532_1_2700445_2701182 or NZ_KI912532_1_3248902_3250452 or NZ_KI912532_1_615450_613840.
- (R)-3-Hydroxydecanoyl-[acyl-carrier protein]-c0 ⇌ H2O-c0 + (2E)-Decenoyl-[acp]-c0 in the cytosol. (3R)-3-Hydroxybutanoyl-[acyl-carrier-protein] hydro-lyase (EC 2.3.1.86), encoded by NZ_KI912532_1_2278586_2280244 or NZ_KI912532_1_2838980_2838549 or NZ_KI912532_1_3248902_3250452 or NZ_KI912532_1_615450_613840.
- D-3-Hydroxyhexanoyl-[acp]-c0 ⇌ H2O-c0 + (2E)-Hexenoyl-[acp]-c0 in the cytosol. (3R)-3-Hydroxybutanoyl-[acyl-carrier-protein] hydro-lyase (EC 2.3.1.86), encoded by NZ_KI912532_1_2278586_2280244 or NZ_KI912532_1_2838980_2838549 or NZ_KI912532_1_3248902_3250452 or NZ_KI912532_1_615450_613840.
- R-3-hydroxypalmitoyl-acyl-carrierprotein--c0 ⇌ H2O-c0 + (2E)-Hexadecenoyl-[acp]-c0 in the cytosol. (3R)-3-Hydroxypalmitoyl-[acyl-carrier-protein] hydro-lyase (EC 2.3.1.86), encoded by NZ_KI912532_1_2278586_2280244 or NZ_KI912532_1_2838980_2838549 or NZ_KI912532_1_3248902_3250452 or NZ_KI912532_1_615450_613840.
- (R)-3-Hydroxytetradecanoyl-[acyl-carrier-protein]-c0 ⇌ H2O-c0 + (2E)-Tetradecenoyl-[acp]-c0 in the cytosol. (3R)-3-Hydroxypalmitoyl-[acyl-carrier-protein] hydro-lyase (EC 2.3.1.86), encoded by NZ_KI912532_1_2278586_2280244 or NZ_KI912532_1_2838980_2838549 or NZ_KI912532_1_3248902_3250452 or NZ_KI912532_1_615450_613840.
- H2O-c0 + Dodecanoyl-ACP → H+-c0 + ACP-c0 + ddca in the cytosol. Dodecanoyl-[acyl-carrier-protein] hydrolase (EC 3.1.2.21), encoded by NZ_KI912532_1_143149_141098 or NZ_KI912532_1_2024829_2026937 or NZ_KI912532_1_224895_222478 or NZ_KI912532_1_2482969_2480840 or NZ_KI912532_1_2550256_2552613.
- H+-c0 + NADH-c0 + (2E)-Hexenoyl-[acp]-c0 → NAD-c0 + Hexanoyl-ACP in the cytosol. Hexanoyl-[acyl-carrier protein]:malonyl-CoA C-acyltransferase(decarboxylating, oxoacyl- and enoyl-reducing) (EC 1.3.1.9), encoded by NZ_KI912532_1_1936474_1935722 or NZ_KI912532_1_2278586_2280244 or NZ_KI912532_1_2784610_2785392 or NZ_KI912532_1_3248902_3250452 or NZ_KI912532_1_615450_613840.
- H+-c0 + Hexanoyl-ACP + Malonyl-acyl-carrierprotein--c0 → CO2-c0 + 3-oxooctanoyl-acp-c0 + ACP-c0 in the cytosol. hexanoyl-[acyl-carrier protein]:malonyl-[acyl-carrier-protein] C-acyltransferase (decarboxylating) (EC 2.3.1.179, 2.3.1.41), encoded by NZ_KI912532_1_2278586_2280244 or NZ_KI912532_1_2698540_2699496 or NZ_KI912532_1_2701574_2702806 or NZ_KI912532_1_3248902_3250452 or NZ_KI912532_1_615450_613840 or NZ_KI912532_1_937636_936392.
- NADP-c0 + (R)-3-Hydroxyoctanoyl-[acyl-carrier protein]-c0 ⇌ H+-c0 + NADPH-c0 + 3-oxooctanoyl-acp-c0 in the cytosol. (3R)-3-Hydroxyoctanoyl-[acyl-carrier-protein]:NADP+ oxidoreductase (EC 1.1.1.100), encoded by NZ_KI912532_1_1567951_1567211 or NZ_KI912532_1_2278586_2280244 or NZ_KI912532_1_2700445_2701182 or NZ_KI912532_1_3248902_3250452 or NZ_KI912532_1_615450_613840.
- H+-c0 + NADH-c0 + (2E)-Decenoyl-[acp]-c0 → NAD-c0 + Decanoyl-ACP in the cytosol. Decanoyl-[acyl-carrier protein]:malonyl-CoA C-acyltransferase(decarboxylating, oxoacyl- and enoyl-reducing) (EC 1.3.1.9), encoded by NZ_KI912532_1_1936474_1935722 or NZ_KI912532_1_2278586_2280244 or NZ_KI912532_1_2784610_2785392 or NZ_KI912532_1_3248902_3250452 or NZ_KI912532_1_615450_613840.
- H+-c0 + Decanoyl-ACP + Malonyl-acyl-carrierprotein--c0 → CO2-c0 + 3-oxododecanoyl-acp-c0 + ACP-c0 in the cytosol. Decanoyl-[acyl-carrier protein]:malonyl-[acyl-carrier-protein] C-acyltransferase (decarboxylating) (EC 2.3.1.179, 2.3.1.41), encoded by NZ_KI912532_1_2278586_2280244 or NZ_KI912532_1_2698540_2699496 or NZ_KI912532_1_2701574_2702806 or NZ_KI912532_1_3248902_3250452 or NZ_KI912532_1_615450_613840 or NZ_KI912532_1_937636_936392.
- NADP-c0 + D-3-Hydroxydodecanoyl-[acp]-c0 ⇌ H+-c0 + NADPH-c0 + 3-oxododecanoyl-acp-c0 in the cytosol. (3R)-3-Hydroxydodecanoyl-[acyl-carrier-protein]:NADP+ oxidoreductase (EC 1.1.1.100), encoded by NZ_KI912532_1_1567951_1567211 or NZ_KI912532_1_2278586_2280244 or NZ_KI912532_1_2700445_2701182 or NZ_KI912532_1_3248902_3250452 or NZ_KI912532_1_615450_613840.
- NADP-c0 + (R)-3-Hydroxybutanoyl-[acyl-carrier protein]-c0 ⇌ H+-c0 + NADPH-c0 + Acetoacetyl-ACP-c0 in the cytosol. (3R)-3-Hydroxybutanoyl-[acyl-carrier protein]:NADP+ oxidoreductase (EC 1.1.1.100), encoded by NZ_KI912532_1_1567951_1567211 or NZ_KI912532_1_2278586_2280244 or NZ_KI912532_1_2700445_2701182 or NZ_KI912532_1_3248902_3250452 or NZ_KI912532_1_615450_613840.
- H+-c0 + Malonyl-acyl-carrierprotein--c0 + Acetyl-ACP-c0 → CO2-c0 + Acetoacetyl-ACP-c0 + ACP-c0 in the cytosol. Acyl-[acyl-carrier-protein]:malonyl-[acyl-carrier-protein] C-acyltransferase (decarboxylating) (EC 2.3.1.179, 2.3.1.41), encoded by NZ_KI912532_1_2278586_2280244 or NZ_KI912532_1_2698540_2699496 or NZ_KI912532_1_2701574_2702806 or NZ_KI912532_1_3248902_3250452 or NZ_KI912532_1_615450_613840 or NZ_KI912532_1_937636_936392.
- H+-c0 + NADPH-c0 + (2E)-Octenoyl-[acp]-c0 → NADP-c0 + Octanoyl-ACP in the cytosol. Octanoyl-[acyl-carrier protein]:malonyl-CoA C-acyltransferase(decarboxylating, oxoacyl- and enoyl-reducing and thioester-hydrolysing) (EC 2.3.1.85, 2.3.1.86), encoded by NZ_KI912532_1_2278586_2280244 or NZ_KI912532_1_2784610_2785392 or NZ_KI912532_1_3248902_3250452 or NZ_KI912532_1_615450_613840.
- H2O-c0 + Octanoyl-ACP → H+-c0 + ACP-c0 + octanoate-c0 in the cytosol. fatty-acyl-ACP hydrolase (EC 3.1.2.14), no gene assigned.
- H+-c0 + NADPH-c0 + But-2-enoyl-[acyl-carrier protein]-c0 → NADP-c0 + Butyryl-ACP in the cytosol. Butyryl-[acyl-carrier protein]:malonyl-CoA C-acyltransferase(decarboxylating, oxoacyl- and enoyl-reducing and thioester-hydrolysing) (EC 1.3.1.10, 1.3.1.104, 1.3.1.39), encoded by NZ_KI912532_1_2784610_2785392.
- NADP-c0 + Myristoyl-ACP → H+-c0 + NADPH-c0 + (2E)-Tetradecenoyl-[acp]-c0 in the cytosol. Tetradecanoyl-[acyl-carrier protein]:malonyl-CoA C-acyltransferase(decarboxylating, oxoacyl- and enoyl-reducing and thioester-hydrolysing) (EC 2.3.1.85, 2.3.1.86), encoded by NZ_KI912532_1_2278586_2280244 or NZ_KI912532_1_2784610_2785392 or NZ_KI912532_1_3248902_3250452 or NZ_KI912532_1_615450_613840. Closed in the default model.
- H+-c0 + NADPH-c0 + (2E)-Dodecenoyl-[acp]-c0 → NADP-c0 + Dodecanoyl-ACP in the cytosol. Dodecanoyl-[acyl-carrier protein]: malonyl-CoA C-acyltransferase(decarboxylating, oxoacyl- and enoyl-reducing and thioester-hydrolysing) (EC 2.3.1.85, 2.3.1.86), encoded by NZ_KI912532_1_2278586_2280244 or NZ_KI912532_1_2784610_2785392 or NZ_KI912532_1_3248902_3250452 or NZ_KI912532_1_615450_613840.
- H+-c0 + NADPH-c0 + 3-oxo-cis-dodec-5-enoyl-[acyl-carrier protein]-c0 ⇌ NADP-c0 + (R)-3-hydroxy-cis-dodec-5-enoyl-[acyl-carrier protein]-c0 in the cytosol. 3-oxoacyl-[acyl-carrier-protein] reductase (n-C12:1) (EC 1.1.1.100), encoded by NZ_KI912532_1_1567951_1567211 or NZ_KI912532_1_2700445_2701182.
- (R)-3-hydroxy-cis-dodec-5-enoyl-[acyl-carrier protein]-c0 → H2O-c0 + trans-3-cis-5-dodecenoyl-[acyl-carrier protein]-c0 in the cytosol. 3-hydroxyacyl-[acyl-carrier-protein] dehydratase (n-C12:1) (EC 4.2.1.59, 4.2.1.58, 4.2.1.60, 4.2.1.61), encoded by NZ_KI912532_1_2838980_2838549.
- R-3-hydroxypalmitoyl-acyl-carrierprotein--c0 ⇌ H2O-c0 + 2-Hexadecenoyl-[acyl-carrier protein] in the cytosol. (3R)-3-Hydroxypalmitoyl-[acyl-carrier protein] hydro-lyase (EC 4.2.1.59, 4.2.1.58, 4.2.1.60, 4.2.1.61), encoded by NZ_KI912532_1_2838980_2838549.
- (R)-3-Hydroxyacyl-[acyl-carrier protein]-c0 ⇌ H2O-c0 + But-2-enoyl-[acyl-carrier protein]-c0 in the cytosol. 3-hydroxyacyl-[acyl-carrier-protein] dehydratase (n-C4:0) (EC 4.2.1.59, 4.2.1.58, 4.2.1.60, 4.2.1.61), encoded by NZ_KI912532_1_2838980_2838549.
- H2O-c0 + Decanoyl-ACP → H+-c0 + ACP-c0 + Decanoate in the cytosol. fatty-acyl-ACP hydrolase (EC 3.1.2.14), no gene assigned.
- H+-c0 + NADPH-c0 + (2E)-Decenoyl-[acp]-c0 → NADP-c0 + Decanoyl-ACP in the cytosol. Decanoyl-[acyl-carrier protein]:malonyl-CoA C-acyltransferase(decarboxylating, oxoacyl- and enoyl-reducing and thioester-hydrolysing) (EC 2.3.1.85, 2.3.1.86), encoded by NZ_KI912532_1_2278586_2280244 or NZ_KI912532_1_2784610_2785392 or NZ_KI912532_1_3248902_3250452 or NZ_KI912532_1_615450_613840.
- H+-c0 + NADPH-c0 + 3-oxo-cis-myristol-7-eoyl-[acyl-carrier protein]-c0 ⇌ NADP-c0 + (R)-3-hydroxy-cis-myristol-7-eoyl-[acyl-carrier protein]-c0 in the cytosol. 3-oxoacyl-[acyl-carrier-protein] reductase (n-C14:1) (EC 1.1.1.100), encoded by NZ_KI912532_1_1567951_1567211 or NZ_KI912532_1_2700445_2701182.
- (R)-3-hydroxy-cis-myristol-7-eoyl-[acyl-carrier protein]-c0 → H2O-c0 + trans-3-cis-7-myristoleoyl-[acyl-carrier protein]-c0 in the cytosol. 3-hydroxyacyl-[acyl-carrier-protein] dehydratase (n-C14:1) (EC 4.2.1.59, 4.2.1.58, 4.2.1.60, 4.2.1.61), encoded by NZ_KI912532_1_2838980_2838549.
- H2O-c0 + Myristoyl-ACP → H+-c0 + ACP-c0 + Myristic acid in the cytosol. fatty-acyl-ACP hydrolase (EC 3.1.2.14), no gene assigned.
- H+-c0 + NADPH-c0 + (2E)-Hexenoyl-[acp]-c0 → NADP-c0 + Hexanoyl-ACP in the cytosol. Hexanoyl-[acyl-carrier protein]:oxoacyl- and enoyl-reducing and thioester-hydrolysing) (EC 2.3.1.85, 2.3.1.86), encoded by NZ_KI912532_1_2278586_2280244 or NZ_KI912532_1_2784610_2785392 or NZ_KI912532_1_3248902_3250452 or NZ_KI912532_1_615450_613840.
- H+-c0 + NADPH-c0 + 3-oxo-cis-palm-9-eoyl-[acyl-carrier protein]-c0 ⇌ NADP-c0 + (R)-3-hydroxy-cis-palm-9-eoyl-[acyl-carrier protein]-c0 in the cytosol. 3-oxoacyl-[acyl-carrier-protein] reductase (n-C16:1) (EC 1.1.1.100), encoded by NZ_KI912532_1_1567951_1567211 or NZ_KI912532_1_2700445_2701182.
- (R)-3-hydroxy-cis-palm-9-eoyl-[acyl-carrier protein]-c0 → H2O-c0 + trans-3-cis-9-palmitoleoyl-[acyl-carrier protein]-c0 in the cytosol. 3-hydroxyacyl-[acyl-carrier-protein] dehydratase (n-C16:1) (EC 4.2.1.59, 4.2.1.58, 4.2.1.60, 4.2.1.61), encoded by NZ_KI912532_1_2838980_2838549.
- H2O-c0 + Octadecanoyl-ACP → H+-c0 + ACP-c0 + ocdca-c0 in the cytosol. fatty-acyl-ACP hydrolase (EC 3.1.2.14), no gene assigned.
- H+-c0 + NADH-c0 + (2E)-Octadecenoyl-[acp]-c0 → NAD-c0 + Stearoyl-[acyl-carrier protein] in the cytosol. rxn07579 (EC 1.3.1.9), encoded by NZ_KI912532_1_1936474_1935722 or NZ_KI912532_1_2784610_2785392.
- H2O-c0 + Stearoyl-[acyl-carrier protein] → H+-c0 + ACP-c0 + ocdca-c0 in the cytosol. RXN-9548 (EC 3.1.2.14), no gene assigned.
- H+-c0 + NADPH-c0 + 3-Oxooctadecanoyl-[acyl-carrier protein]-c0 ⇌ NADP-c0 + R-3-Hydroxyoctadecanoyl-acyl-carrierprotein--c0 in the cytosol. 3-oxoacyl-[acyl-carrier-protein] reductase (n-C18:0) (EC 1.1.1.100), encoded by NZ_KI912532_1_1567951_1567211 or NZ_KI912532_1_2700445_2701182.
- H+-c0 + NADPH-c0 + 3-oxo-cis-vacc-11-enoyl-[acyl-carrier protein]-c0 ⇌ NADP-c0 + (R)-3-hydroxy-cis-vacc-11-enoyl-[acyl-carrier protein]-c0 in the cytosol. 3-oxoacyl-[acyl-carrier-protein] reductase (n-C18:1) (EC 1.1.1.100), encoded by NZ_KI912532_1_1567951_1567211 or NZ_KI912532_1_2700445_2701182.
- (R)-3-hydroxy-cis-vacc-11-enoyl-[acyl-carrier protein]-c0 → H2O-c0 + trans-3-cis-11-vacceoyl-[acyl-carrier protein]-c0 in the cytosol. 3-hydroxyacyl-[acyl-carrier-protein] dehydratase (n-C18:1) (EC 4.2.1.59, 4.2.1.58, 4.2.1.60, 4.2.1.61), encoded by NZ_KI912532_1_2838980_2838549.
- H+-c0 + NADH-c0 + trans-3-cis-11-vacceoyl-[acyl-carrier protein]-c0 ⇌ NAD-c0 + Octadecenoyl-ACP in the cytosol. enoyl-[acyl-carrier-protein] reductase (NADH) (n-C18:1) (EC 1.3.1.9), encoded by NZ_KI912532_1_1936474_1935722 or NZ_KI912532_1_2784610_2785392.
- H+-c0 + NADPH-c0 + trans-3-cis-11-vacceoyl-[acyl-carrier protein]-c0 ⇌ NADP-c0 + Octadecenoyl-ACP in the cytosol. enoyl-[acyl-carrier-protein] reductase (NADPH) (n-C18:1) (EC 1.3.1.10, 1.3.1.104, 1.3.1.39), encoded by NZ_KI912532_1_2784610_2785392.
- H+-c0 + NADPH-c0 + trans-3-cis-5-dodecenoyl-[acyl-carrier protein]-c0 ⇌ NADP-c0 + cis-dodec-5-enoyl-[acyl-carrier protein] in the cytosol. enoyl-[acyl-carrier-protein] reductase (NADPH) (n-C12:1) (EC 1.3.1.10, 1.3.1.104, 1.3.1.39), encoded by NZ_KI912532_1_2784610_2785392.
- H+-c0 + NADH-c0 + trans-3-cis-5-dodecenoyl-[acyl-carrier protein]-c0 ⇌ NAD-c0 + cis-dodec-5-enoyl-[acyl-carrier protein] in the cytosol. enoyl-[acyl-carrier-protein] reductase (NADH) (n-C12:1) (EC 1.3.1.9), encoded by NZ_KI912532_1_1936474_1935722 or NZ_KI912532_1_2784610_2785392.
- NAD-c0 + CoA-c0 + 3-Methyl-2-oxobutanoate-c0 → CO2-c0 + NADH-c0 + Isobutyryl-CoA-c0 in the cytosol. 3-methyl-2-oxobutanoate:NAD+ oxidoreductase (CoA-mehtylpropanoylating) (EC 1.2.1.25), encoded by NZ_KI912532_1_1383552_1382680.
- H+-c0 + NADH-c0 + trans-3-cis-7-myristoleoyl-[acyl-carrier protein]-c0 ⇌ NAD-c0 + Tetradecenoyl-ACP in the cytosol. enoyl-[acyl-carrier-protein] reductase (NADH) (n-C14:1) (EC 1.3.1.9), encoded by NZ_KI912532_1_1936474_1935722 or NZ_KI912532_1_2784610_2785392.
- H+-c0 + NADPH-c0 + trans-3-cis-7-myristoleoyl-[acyl-carrier protein]-c0 ⇌ NADP-c0 + Tetradecenoyl-ACP in the cytosol. enoyl-[acyl-carrier-protein] reductase (NADPH) (n-C14:1) (EC 1.3.1.10, 1.3.1.104, 1.3.1.39), encoded by NZ_KI912532_1_2784610_2785392.
- H+-c0 + NADPH-c0 + (2E)-Hexadecenoyl-[acp]-c0 ⇌ NADP-c0 + Palmitoyl-ACP in the cytosol. trans hexadecenoyl-[acp] reductase (NADPH, B-specific) (EC 1.3.1.10, 1.3.1.104, 1.3.1.39), encoded by NZ_KI912532_1_2784610_2785392.
- H+-c0 + NADPH-c0 + trans-3-cis-9-palmitoleoyl-[acyl-carrier protein]-c0 ⇌ NADP-c0 + Hexadecenoyl-ACP in the cytosol. enoyl-[acyl-carrier-protein] reductase (NADPH) (n-C16:1) (EC 1.3.1.10, 1.3.1.104, 1.3.1.39), encoded by NZ_KI912532_1_2784610_2785392.
- H+-c0 + NADH-c0 + trans-3-cis-9-palmitoleoyl-[acyl-carrier protein]-c0 ⇌ NAD-c0 + Hexadecenoyl-ACP in the cytosol. enoyl-[acyl-carrier-protein] reductase (NADH) (n-C16:1) (EC 1.3.1.9), encoded by NZ_KI912532_1_1936474_1935722 or NZ_KI912532_1_2784610_2785392.
- NAD-c0 + CoA-c0 + 3MOP-c0 → CO2-c0 + NADH-c0 + 2-Methylbutyryl-CoA-c0 in the cytosol. (S)-3-methyl-2-oxopentanoate:NAD+ 2-oxidoreductase (CoA-methylbutanoylating) (EC 1.2.1.25), encoded by NZ_KI912532_1_1383552_1382680.
- H+-c0 + NADH-c0 + (2E)-Hexadecenoyl-[acp]-c0 → NAD-c0 + Palmitoyl-ACP in the cytosol. trans hexadecenoyl-[acp] reductase (EC 1.3.1.9), encoded by NZ_KI912532_1_1936474_1935722 or NZ_KI912532_1_2784610_2785392. Closed in the default model.
- 2-Oxoglutarate-c0 + L-Valine-c0 ⇌ L-Glutamate-c0 + 3-Methyl-2-oxobutanoate-c0 in the cytosol. L-Valine:2-oxoglutarate aminotransferase (EC 2.6.1.42), encoded by NZ_KI912532_1_1054905_1054018 or NZ_KI912532_1_3609769_3610662.
- 2-Oxoglutarate-c0 + L-Isoleucine-c0 ⇌ L-Glutamate-c0 + 3MOP-c0 in the cytosol. L-Isoleucine:2-oxoglutarate aminotransferase (EC 2.6.1.42), encoded by NZ_KI912532_1_1054905_1054018 or NZ_KI912532_1_3609769_3610662.
- (R)-3-Hydroxybutanoyl-[acyl-carrier protein]-c0 → H2O-c0 + But-2-enoyl-[acyl-carrier protein]-c0 in the cytosol. (3R)-3-Hydroxybutanoyl-[acyl-carrier-protein] hydro-lyase (EC 4.2.1.59, 4.2.1.58, 4.2.1.60, 4.2.1.61), encoded by NZ_KI912532_1_2838980_2838549.
- (R)-3-Hydroxyoctanoyl-[acyl-carrier protein]-c0 → H2O-c0 + (2E)-Octenoyl-[acp]-c0 in the cytosol. (3R)-3-Hydroxybutanoyl-[acyl-carrier-protein] hydro-lyase (EC 2.3.1.86), encoded by NZ_KI912532_1_2278586_2280244 or NZ_KI912532_1_2838980_2838549 or NZ_KI912532_1_3248902_3250452 or NZ_KI912532_1_615450_613840.

Genes: NZ_KI912532_1_1054905_1054018, NZ_KI912532_1_3609769_3610662, NZ_KI912532_1_1383552_1382680, NZ_KI912532_1_1936474_1935722, NZ_KI912532_1_2278586_2280244, NZ_KI912532_1_2784610_2785392, NZ_KI912532_1_3248902_3250452, NZ_KI912532_1_615450_613840, NZ_KI912532_1_2838980_2838549, NZ_KI912532_1_1567951_1567211, NZ_KI912532_1_2700445_2701182, NZ_KI912532_1_2698540_2699496, NZ_KI912532_1_2701574_2702806, NZ_KI912532_1_937636_936392, NZ_KI912532_1_143149_141098, NZ_KI912532_1_2024829_2026937, NZ_KI912532_1_224895_222478, NZ_KI912532_1_2482969_2480840, NZ_KI912532_1_2550256_2552613

Subsystem: anteiso-branched-chain fatty acid biosynthesis